Lactobacillus brevis strain 15f (Tjmoutinho/Lactobacillus): Alanine, aspartate and glutamate metabolism
Organism: Levilactobacillus brevis
11 reactions and 13 genes.
The model file names no subsystems; reactions are grouped by the subsystem or pathway that their identifiers have in BiGG, VMH, KEGG or MetaCyc, so a group may be only a fragment of its pathway.

1. Succinate-semialdehyde:NADP+ oxidoreductase, EC 1.2.1.16, 1.2.1.79
   H2O + NADP + 4-Oxobutanoate => NADPH + Succinate + 2 H+  (cytosol)
   Genes: 1580__SBML_DOT9SBML_DOT__peg_._2269

2. N-Acetyl-L-aspartate amidohydrolase, EC 3.5.1.15
   H2O + N-Acetyl-L-aspartate <=> Acetate + L-Aspartate  (cytosol)
   Genes: 1580__SBML_DOT9SBML_DOT__peg_._35 or 1580__SBML_DOT9SBML_DOT__peg_._974

3. L-aspartate:L-glutamine amido-ligase (AMP-forming), EC 6.3.5.4
   H2O + ATP + L-Aspartate + L-Glutamine => PPi + AMP + L-Glutamate + 2 H+ + L-Asparagine  (cytosol)
   Genes: 1580__SBML_DOT9SBML_DOT__peg_._1599

4. L-Glutamate:ammonia ligase (ADP-forming), EC 6.3.1.2
   ATP + NH3 + L-Glutamate => ADP + Phosphate + L-Glutamine + H+  (cytosol)
   Genes: 1580__SBML_DOT9SBML_DOT__peg_._156

5. L-Aspartate:2-oxoglutarate aminotransferase, EC 2.6.1.1
   2-Oxoglutarate + L-Aspartate <=> L-Glutamate + Oxaloacetate  (cytosol)
   Genes: 1580__SBML_DOT9SBML_DOT__peg_._1122 or 1580__SBML_DOT9SBML_DOT__peg_._1683

6. L-glutamate 1-carboxy-lyase (4-aminobutanoate-forming), EC 4.1.1.15
   L-Glutamate + H+ => CO2 + GABA  (cytosol)
   Genes: 1580__SBML_DOT9SBML_DOT__peg_._1393 or 1580__SBML_DOT9SBML_DOT__peg_._320

7. L-Asparagine amidohydrolase, EC 3.5.1.1, 3.5.1.38
   H2O + L-Asparagine => NH3 + L-Aspartate  (cytosol)
   Genes: 1580__SBML_DOT9SBML_DOT__peg_._310

8. L-Aspartate:ammonia ligase (AMP-forming), EC 6.3.1.1, 6.3.5.4
   ATP + NH3 + L-Aspartate => PPi + AMP + 2 H+ + L-Asparagine  (cytosol)
   Genes: 1580__SBML_DOT9SBML_DOT__peg_._1277

9. Succinate-semialdehyde:NAD+ oxidoreductase, EC 1.2.1.16, 1.2.1.24
   H2O + NAD + 4-Oxobutanoate => NADH + Succinate + 2 H+  (cytosol)
   Genes: 1580__SBML_DOT9SBML_DOT__peg_._2269

10. Carbon-dioxide:ammonia ligase (ADP-forming,carbamate-phosphorylating), EC 6.3.4.16, 6.3.4.16-
   H2O + 2 ATP + CO2 + NH3 <=> 2 ADP + Phosphate + 3 H+ + Carbamoylphosphate  (cytosol)
   Genes: 1580__SBML_DOT9SBML_DOT__peg_._824

11. L-Alanine:NAD+ oxidoreductase (deaminating), EC 1.4.1.1
   H2O + NAD + L-Alanine <=> NADH + NH3 + Pyruvate + H+  (cytosol)
   Genes: 1580__SBML_DOT9SBML_DOT__peg_._220